Ribosome - Lysinibacillus sp. OF-1
KEGG pathway lyo03010
Organism: Lysinibacillus sp. OF-1 (Prokaryotes > Bacteria > Bacilli > Lysinibacillus)
Derived from the reference map by orthology, which does not show that the pathway is active here.
Only part of this genome's gene assignments is listed here.
Class: Genetic Information Processing > Translation

[Genes]
  rplA (NV349_22405): large subunit ribosomal protein L1 [K02863]
  rplJ (NV349_22400): large subunit ribosomal protein L10 [K02864]
  rplK (NV349_22410): large subunit ribosomal protein L11 [K02867]
  rplM (NV349_22155): 50S ribosomal protein L13 [K02871]
  rplN (NV349_22270): large subunit ribosomal protein L14 [K02874]
  rplO (NV349_22225): large subunit ribosomal protein L15 [K02876]
  rplP (NV349_22285): large subunit ribosomal protein L16 [K02878]
  rplQ (NV349_22180): large subunit ribosomal protein L17 [K02879]
  rplR (NV349_22240): large subunit ribosomal protein L18 [K02881]
  rplT (NV349_16820): large subunit ribosomal protein L20 [K02887]
  rplU (NV349_15845): large subunit ribosomal protein L21 [K02888]
  rplV (NV349_22295): large subunit ribosomal protein L22 [K02890]
  rplW (NV349_22310): large subunit ribosomal protein L23 [K02892]
  rplX (NV349_22265): large subunit ribosomal protein L24 [K02895]
  NV349_13020: 50S ribosomal protein L25/general stress protein Ctc [K02897]
  rpmA (NV349_15835): large subunit ribosomal protein L27 [K02899]
  rpmB (NV349_04870): large subunit ribosomal protein L28 [K02902]
  rpmC (NV349_22280): large subunit ribosomal protein L29 [K02904]
  rplC (NV349_22320): large subunit ribosomal protein L3 [K02906]
  rpmD (NV349_22230): large subunit ribosomal protein L30 [K02907]
  rpmE (NV349_02800): large subunit ribosomal protein L31 [K02909]
  rpmF (NV349_04505): large subunit ribosomal protein L32 [K02911]
  rpmG (NV349_14315): large subunit ribosomal protein L33 [K02913]
  rpmG (NV349_21385): large subunit ribosomal protein L33 [K02913]
  rpmG (NV349_22425): large subunit ribosomal protein L33 [K02913]
  rpmH (NV349_23165): large subunit ribosomal protein L34 [K02914]
  rpmI (NV349_16825): large subunit ribosomal protein L35 [K02916]
  rpmJ (NV349_22200): large subunit ribosomal protein L36 [K02919]
  rplE (NV349_22260): large subunit ribosomal protein L5 [K02931]
  rplL (NV349_22395): large subunit ribosomal protein L7/L12 [K02935]
  rplI (NV349_23040): large subunit ribosomal protein L9 [K02939]
  rpsA (NV349_07085): small subunit ribosomal protein S1 [K02945]
  rpsK (NV349_22190): small subunit ribosomal protein S11 [K02948]
  rpsL (NV349_22370): small subunit ribosomal protein S12 [K02950]
  rpsM (NV349_22195): small subunit ribosomal protein S13 [K02952]
  rpsO (NV349_05350): small subunit ribosomal protein S15 [K02956]
  rpsP (NV349_04985): small subunit ribosomal protein S16 [K02959]
  rpsQ (NV349_22275): small subunit ribosomal protein S17 [K02961]
  rpsR (NV349_23070): small subunit ribosomal protein S18 [K02963]
  rpsS (NV349_22300): small subunit ribosomal protein S19 [K02965]
  rpsB (NV349_05255): small subunit ribosomal protein S2 [K02967]
  rpsU (NV349_14790): small subunit ribosomal protein S21 [K02970]
  rpsC (NV349_22290): small subunit ribosomal protein S3 [K02982]
  rpsD (NV349_17090): small subunit ribosomal protein S4 [K02986]
  rpsE (NV349_22235): small subunit ribosomal protein S5 [K02988]
  rpsF (NV349_23080): small subunit ribosomal protein S6 [K02990]
  rpsG (NV349_22365): small subunit ribosomal protein S7 [K02992]
  rpsH (NV349_22250): small subunit ribosomal protein S8 [K02994]
  rpsI (NV349_22150): small subunit ribosomal protein S9 [K02996]
